Starch and sucrose metabolism in Streptococcus mutans 5SM3
Subsystem of AGORA2 Streptococcus mutans 5SM3, a genome-scale metabolic model of Streptococcus mutans 5SM3, version 2.01. It holds 19 reactions and 12 genes.

- Maltose + maltotriose => D-glucose + Maltotetraose in the cytosol. Amylomaltase (maltotriose) (EC 2.4.1.25), encoded by SMU50_RS02820. MetaNetX MNXR94163.
- H2O + alpha-Methyl-D-glucoside <=> D-glucose + methanol in the cytosol. beta-glucosidase (methyl-alpha-D-glucoside) (EC 3.2.1.21), encoded by SMU50_RS07380. MetaNetX MNXR94312.
- H2O + beta-Methylglucoside <=> D-glucose + methanol in the cytosol. beta-glucosidase (EC 3.2.1.21), encoded by SMU50_RS07380. MetaNetX MNXR94313.
- 2 Sucrose <=> 1F-beta-D-Fructosylsucrose + D-glucose in the cytosol. Sucrose:sucrose 1F-beta-D-fructosyltransferase, encoded by SMU50_RS07680 or WP_002271803.1.
- Maltose + Maltotetraose => D-glucose + maltopentaose in the cytosol. Amylomaltase (maltotetraose) (EC 2.4.1.25), encoded by SMU50_RS02820. MetaNetX MNXR94164.
- Maltose + maltopentaose => D-glucose + Maltohexaose in the cytosol. Amylomaltase (maltopentaose) (EC 2.4.1.25), encoded by SMU50_RS02820. MetaNetX MNXR94165.
- Maltose + Maltohexaose => D-glucose + maltoheptaose in the cytosol. Amylomaltase (maltohexaose) (EC 2.4.1.25), encoded by SMU50_RS02820. MetaNetX MNXR94166.
- maltoheptaose + phosphate <=> D-Glucose 1-phosphate + Maltohexaose in the cytosol. Maltodextrin phosphorylase (maltoheptaose) (EC 2.4.1.1), encoded by SMU50_RS02815 or I6L88_RS01920. MetaNetX MNXR39736.
- 3-Phospho-D-glyceroyl phosphate + D-Glucose 1-phosphate <=> 3-Phospho-D-glycerate + Alpha-D-Glucose 1,6-bisphosphate in the cytosol. 3 phospho D glyceroyl phosphate alpha D glucose 1 phosphate 6 phosphotransferase, encoded by SMU50_RS08690. MetaNetX MNXR33785.
- maltopentaose + phosphate <=> D-Glucose 1-phosphate + Maltotetraose in the cytosol. Maltodextrin phosphorylase (maltopentaose) (EC 2.4.1.1), encoded by SMU50_RS02815 or I6L88_RS01920. MetaNetX MNXR83380.
- Maltohexaose + phosphate <=> D-Glucose 1-phosphate + maltopentaose in the cytosol. Maltodextrin phosphorylase (maltohexaose) (EC 2.4.1.1), encoded by SMU50_RS02815 or I6L88_RS01920. MetaNetX MNXR39735.
- 8 H2O + starch, structure 1 (1,6-{7[1,4-Glc], 4[1,4-Glc]}) => 8 D-glucose + starch, structure 2 (1,6-{2[1,4-Glc], [1,4-Glc]}) in the extracellular space. Alpha-Amylase, Extracellular (Strch1 -> Strch2), no gene assigned. MetaNetX MNXR95832.
- H2O + starch, structure 2 (1,6-{2[1,4-Glc], [1,4-Glc]}) => D-glucose + Maltose in the extracellular space. Oligo-1, 6-Glucosidase (Strch2 ->Strch3), Extracellular, no gene assigned. MetaNetX MNXR102084.
- cellobiose + H2O => 2 D-glucose in the cytosol. 1,4-beta-D-Glucan glucohydrolase (EC 3.2.1.21), encoded by SMU50_RS07380. MetaNetX MNXR6106.
- H2O + Sucrose 6-phosphate => D-Fructose + D-Glucose 6-phosphate in the cytosol. beta-fructofuranosidase (EC 3.2.1.26), encoded by SMU50_RS04230. MetaNetX MNXR82862.
- ADP alpha-D-glucoside(2-) => ADP + Glycogen + H+ in the cytosol. glycogen synthase (ADPGlc) (EC 2.4.1.21), encoded by SMU50_RS02695. MetaNetX MNXR80378.
- Glycogen + phosphate => D-Glucose 1-phosphate in the cytosol. glycogen phosphorylase, encoded by (I6L88_RS01920 or SMU50_RS02815) or (WP_002279317.1 or SMU50_RS02690). MetaNetX MNXR93939.
- H2O + Maltose 6-phosphate => D-Glucose 6-phosphate + D-glucose in the cytosol. maltose-6-phosphate hydrolase (EC 3.2.1.122), no gene assigned. MetaNetX MNXR93691.
- H2O + alpha,alpha-Trehalose 6-phosphate => D-Glucose 6-phosphate + D-glucose in the cytosol. trehalose-6-phosphate hydrolase (EC 3.2.1.93), encoded by SMU50_RS06815. MetaNetX MNXR93690.

Genes: SMU50_RS02820, SMU50_RS07380, SMU50_RS04230, SMU50_RS08690, I6L88_RS01920, SMU50_RS02815, WP_002279317.1, SMU50_RS02690, SMU50_RS02695, SMU50_RS07680, WP_002271803.1, SMU50_RS06815